A KEGG organism pathway
Organism: Halomonas sp. A020 (Prokaryotes > Bacteria > other Gammaproteobacteria > Halomonas)
Projected from a reference pathway through KEGG orthologs, so not all of it need apply to this organism.

Reactions:
Palmitoyl-CoA => Hexadecanoic acid. Palmitoyl-CoA + H2O <=> CoA + Hexadecanoic acid (R01274, EC 3.1.2.2, 3.1.2.20, 3.1.2.-). Catalysed by acyl-CoA thioesterase I: tesA (HaloA020_36470); acyl-CoA thioesterase II: HaloA020_04750; acyl-CoA thioesterase: HaloA020_10810.

The pathway described above: Biosynthesis of unsaturated fatty acids - Halomonas sp. A020
KEGG pathway haaz01040
Class: Metabolism > Lipid metabolism
